One subsystem of m9-EX_glc__D_e:10.0-deletion_CraContext_Model (extrevaro/e-merlin), a genome-scale metabolic model of Escherichia coli str. K-12 substr. MG1655: 3 reactions and 1 gene.
The model file names no subsystems; reactions are grouped by the subsystem or pathway that their identifiers have in BiGG, VMH, KEGG or MetaCyc, so a group may be only a fragment of its pathway.

1. Aminoacetone:oxygen oxidoreductase(deaminating)(flavin-containing), EC 1.4.3.21, 1.4.3.4, 1.4.3.6
   Aminoacetone + H2O + O2 -> Hydrogen peroxide + Methylglyoxal + Ammonium  (cytosol)

2. Glyoxalase III, EC 4.2.1.130
   H2O + Methylglyoxal -> H+ + D-Lactate  (cytosol)

3. D-Lactaldehyde:NAD+ 1-oxidoreductase, EC 1.1.1.78, 1.1.1.79
   H+ + Methylglyoxal + NADH -> NAD+ + D-Lactaldehyde  (cytosol)
   Genes: gldA [b3945]

Subsystem: Methylglyoxal Metabolism